# Cardiolipin Biosynthesis CL(22:5(4Z,7Z,10Z,13Z,16Z)/14:0/22:5(7Z,10Z,13Z,16Z,19Z)/18:0) (SMP0229715)

Organism: Homo sapiens
Category: Metabolite Pathway / Metabolic

## Reactions among these elements
1. Dihydroxyacetone phosphate + NADH => Glycerol 3-phosphate + NAD; enzyme: Glycerol-3-phosphate dehydrogenase [NAD(+)], cytoplasmic (GPD1)
2. Osbondoyl-CoA + Glycerol 3-phosphate => Coenzyme A + LysoPA(22:5(4Z,7Z,10Z,13Z,16Z)/0:0); enzyme: Glycerol-3-phosphate acyltransferase (GPAM)

## Proteins
Glycerol-3-phosphate dehydrogenase [NAD(+)], cytoplasmic (GPD1, P21695); 1-Acyl-sn-glycerol-3-phosphate acyltransferase epsilon (AGPAT5, Q9NUQ2); Phosphatidate cytidylyltransferase 2 (CDS2, O95674); CDP-diacylglycerol--glycerol-3-phosphate 3-phosphatidyltransferase, mitochondrial (PGS1, Q32NB8); Phosphatidylglycerophosphatase and protein-tyrosine phosphatase 1 (PTPMT1, Q8WUK0); Cardiolipin synthase (CRLS1, Q9UJA2); Glycerol-3-phosphate acyltransferase

## Genes in the diagram
GPAM

## Metabolites
CDP-DG(22:5(7Z,10Z,13Z,16Z,19Z)/18:0); Coenzyme A; Cytidine monophosphate; Cytidine triphosphate; Dihydroxyacetone phosphate; Glycerol 3-phosphate; Hydrogen Ion; LysoPA(22:5(4Z,7Z,10Z,13Z,16Z)/0:0); NAD; NADH; Osbondoyl-CoA; PA(22:5(4Z,7Z,10Z,13Z,16Z)/14:0); PG(16:0/16:0); Phosphate; Pyrophosphate; Tetradecanoyl-CoA ; Water

## Summary
Cardiolipin (CL) is an important component of the inner mitochondrial membrane where it constitutes about 20% of the total lipid composition. It is essential for the optimal function of numerous enzymes that are involved in mitochondrial energy metabolism (Wikipedia). Cardiolipin biosynthesis occurs mainly in the mitochondria, but there also exists an alternative synthesis route for CDP-diacylglycerol that takes place in the endoplasmic reticulum. This second route may supplement this pathway. All membrane-localized enzymes are coloured dark green in the image. First, dihydroxyacetone phosphate (or glycerone phosphate) from glycolysis is used by the cytosolic enzyme glycerol-3-phosphate dehydrogenase [NAD(+)] to synthesize sn-glycerol 3-phosphate. Second, the mitochondrial outer membrane enzyme glycerol-3-phosphate acyltransferase esterifies an acyl-group to the sn-1 position of sn-glycerol 3-phosphate to form 1-acyl-sn-glycerol 3-phosphate (lysophosphatidic acid or LPA). Third, the enzyme 1-acyl-sn-glycerol-3-phosphate acyltransferase converts LPA into phosphatidic acid (PA or 1,2-diacyl-sn-glycerol 3-phosphate) by esterifying an acyl-group to the sn-2 position of the glycerol backbone. PA is then transferred to the inner mitochondrial membrane to continue cardiolipin synthesis. Fourth, magnesium-dependent phosphatidate cytidylyltransferase catalyzes the conversion of PA into CDP-diacylglycerol. Fifth, CDP-diacylglycerol--glycerol-3-phosphate 3-phosphatidyltransferase synthesizes phosphatidylglycerophosphate (PGP). Sixth, phosphatidylglycerophosphatase and protein-tyrosine phosphatase dephosphorylates PGP to form phosphatidylglycerol (PG). Last, cardiolipin synthase catalyzes the synthesis of cardiolipin by transferring a phosphatidyl group from a second CDP-diacylglycerol to PG. It requires a divalent metal cation cofactor.

## References
PMID 16678169, PMID 21173190, PMID 22409430, PMID 18238778, PMID 16460752, PMID 24549054, PMID 7772607, PMID 14702039, PMID 17974005